Cardiolipin Biosynthesis CL(20:3(11Z,14Z,17Z)/16:0/22:6(4Z,7Z,10Z,13Z,16Z,19Z)/18:0) (SMP0312572)

Organism: Mus musculus
Category: Metabolite Pathway / Metabolic

Description
Cardiolipin (CL) is an important component of the inner mitochondrial membrane where it constitutes about 20% of the total lipid composition. It is essential for the optimal function of numerous enzymes that are involved in mitochondrial energy metabolism (Wikipedia). Cardiolipin biosynthesis occurs mainly in the mitochondria, but there also exists an alternative synthesis route for CDP-diacylglycerol that takes place in the endoplasmic reticulum. This second route may supplement this pathway. All membrane-localized enzymes are coloured dark green in the image. First, dihydroxyacetone phosphate (or glycerone phosphate) from glycolysis is used by the cytosolic enzyme glycerol-3-phosphate dehydrogenase [NAD(+)] to synthesize sn-glycerol 3-phosphate. Second, the mitochondrial outer membrane enzyme glycerol-3-phosphate acyltransferase esterifies an acyl-group to the sn-1 position of sn-glycerol 3-phosphate to form 1-acyl-sn-glycerol 3-phosphate (lysophosphatidic acid or LPA). Third, the enzyme 1-acyl-sn-glycerol-3-phosphate acyltransferase converts LPA into phosphatidic acid (PA or 1,2-diacyl-sn-glycerol 3-phosphate) by esterifying an acyl-group to the sn-2 position of the glycerol backbone. PA is then transferred to the inner mitochondrial membrane to continue cardiolipin synthesis. Fourth, magnesium-dependent phosphatidate cytidylyltransferase catalyzes the conversion of PA into CDP-diacylglycerol. Fifth, CDP-diacylglycerol--glycerol-3-phosphate 3-phosphatidyltransferase synthesizes phosphatidylglycerophosphate (PGP). Sixth, phosphatidylglycerophosphatase and protein-tyrosine phosphatase dephosphorylates PGP to form phosphatidylglycerol (PG). Last, cardiolipin synthase catalyzes the synthesis of cardiolipin by transferring a phosphatidyl group from a second CDP-diacylglycerol to PG. It requires a divalent metal cation cofactor.

Proteins
Glycerol-3-phosphate dehydrogenase [NAD(+)], cytoplasmic (Gpd1, P13707); Glycerol-3-phosphate dehydrogenase [NAD(+)], cytoplasmic (Gpd1, Q5DTS5); 1-Acyl-sn-glycerol-3-phosphate acyltransferase epsilon (Agpat5, Q9D1E8); 1-acyl-sn-glycerol-3-phosphate acyltransferase epsilon (Agpat5, Q8CGN6); Phosphatidate cytidylyltransferase 2 (Cds2, Q99L43); Phosphatidate cytidylyltransferase 2 (Cds2, Q6NSU1); CDP-diacylglycerol--glycerol-3-phosphate 3-phosphatidyltransferase, mitochondrial (Pgs1, Q8BHF7); CDP-diacylglycerol--glycerol-3-phosphate 3-phosphatidyltransferase, mitochondrial (Pgs1, Q8R4R7); Phosphatidylglycerophosphatase and protein-tyrosine phosphatase 1 (Ptpmt1, Q66GT5); Phosphatidylglycerophosphatase and protein-tyrosine phosphatase 1 (Ptpmt1, Q9D622); Glycerol-3-phosphate acyltransferase; Cardiolipin synthase

Genes in the diagram
Gpam, Crls1

Metabolites
CDP-DG(22:6(4Z,7Z,10Z,13Z,16Z,19Z)/18:0); Coenzyme A; Cytidine monophosphate; Cytidine triphosphate; Dihydroxyacetone phosphate; Eicosatrienoyl-CoA; Glycerol 3-phosphate; Hydrogen Ion; NAD; NADH; PG(16:0/16:0); Phosphate; Pyrophosphate; Water

Reactions among these elements
1. Dihydroxyacetone phosphate + NADH => Glycerol 3-phosphate + NAD; catalyst: Glycerol-3-phosphate dehydrogenase [NAD(+)], cytoplasmic (Gpd1)

References
PMID 3027100, PMID 3755721, PMID 3015943, PMID 1721057, PMID 16682971, PMID 16141072